Reactions with no subsystem in Klebsiella aerogenes (metagenomic species pangenome msp_0157) (part 2 of 4)
Subsystem of Gut microbiome atlas model msp_0157, a genome-scale metabolic model of Klebsiella aerogenes (metagenomic species pangenome msp_0157). It holds 644 reactions.

147. Lysophospholipase L2 (2-acylglycerophosphoglycerol, n-C16:1) (rxn08849), EC 3.1.1.5
   H2O + 2-Acyl-sn-glycero-3-phosphoglycerol hexadec-9-enoyl -> H+ + Glycerophosphoglycerol + hexadecenoate  (cytosol)

148. Phospholipase A2 (phosphatidylglycerol, n-C16:1) (periplasm) (rxn09162), EC 3.1.1.4
   H2O + Phosphatidylglycerol dihexadec-9-enoyl -> H+ + hexadecenoate + 1-Acyl-sn-glycero-3-phosphoglycerol hexadec-9-enoyl  (cytosol)

149. Lysophospholipase L1 (2-acylglycerophosphoglycerol, n-C16:1) (periplasm) (rxn08814), EC 3.1.1.5
   H2O + 1-Acyl-sn-glycero-3-phosphoglycerol hexadec-9-enoyl -> H+ + Glycerophosphoglycerol + hexadecenoate  (cytosol)

150. Phosphatidylserine syntase (n-C16:1) (rxn09209), EC 2.7.8.8
   L-Serine + CDP-1,2-dihexadec-9-enoylglycerol -> CMP + H+ + phosphatidylserine dihexadec-9-enoyl  (cytosol)

151. Phosphatidylserine decarboxylase (n-C16:1) (rxn09201), EC 4.1.1.65
   2 H+ + phosphatidylserine dihexadec-9-enoyl <-> CO2 + phosphatidylethanolamine dihexadec-9enoyl  (cytosol)

152. Phospholipase A1 (phosphatidylethanolamine, n-C16:1) (periplasm) (rxn09134), EC 3.1.1.32
   H2O + phosphatidylethanolamine dihexadec-9enoyl -> H+ + hexadecenoate + 2-Acyl-sn-glycero-3-phosphoethanolamine hexadec-9-enoyl  (cytosol)

153. Lysophospholipase L2 (2-acylglycerophosphoethanolamine, n-C16:1) (rxn08842), EC 3.1.1.5
   H2O + 2-Acyl-sn-glycero-3-phosphoethanolamine hexadec-9-enoyl -> H+ + Glycerophosphoethanolamine + hexadecenoate  (cytosol)

154. Phospholipase A2 (phosphatidylethanolamine, n-C16:1) (periplasm) (rxn09155), EC 3.1.1.4
   H2O + phosphatidylethanolamine dihexadec-9enoyl -> H+ + hexadecenoate + 1-Acyl-sn-glycero-3-phosphoethanolamine hexadec-9-enoyl  (cytosol)

155. Lysophospholipase L1 (2-acylglycerophosphoethanolamine, n-C16:1) (periplasm) (rxn08807), EC 3.1.1.5
   H2O + 1-Acyl-sn-glycero-3-phosphoethanolamine hexadec-9-enoyl -> H+ + Glycerophosphoethanolamine + hexadecenoate  (cytosol)

156. Phospholipase A1 (phosphatidate, n-C16:1) (periplasm) (rxn09127), EC 3.1.1.32
   H2O + 1,2-dihexadec-9-enoyl-sn-glycerol 3-phosphate -> H+ + hexadecenoate + 2-hexadec-9-enoyl-sn-glycerol 3-phosphate  (cytosol)

157. Lysophospholipase L2 (2-acylglycerophosphotidate, n-C16:1) (rxn08821), EC 3.1.1.5
   H2O + 2-hexadec-9-enoyl-sn-glycerol 3-phosphate -> H+ + Glycerol-3-phosphate + hexadecenoate  (cytosol)

158. glycerol-3-phosphate acyltransferase (C18:0) (rxn08551), EC 2.3.1.15
   Glycerol-3-phosphate + Octadecanoyl-ACP -> ACP + 1-octadecanoyl-sn-glycerol 3-phosphate  (cytosol)

159. 1-octadecanoyl-sn-glycerol 3-phosphate O-acyltransferase (n-C18:0) (rxn08088), EC 2.3.1.51
   Octadecanoyl-ACP + 1-octadecanoyl-sn-glycerol 3-phosphate -> ACP + 1,2-dioctadecanoyl-sn-glycerol 3-phosphate  (cytosol)

160. Phospholipase A1 (phosphatidate, n-C18:0) (periplasm) (rxn09128), EC 3.1.1.32
   H2O + 1,2-dioctadecanoyl-sn-glycerol 3-phosphate -> H+ + ocdca + 2-octadecanoyl-sn-glycerol 3-phosphate  (cytosol)

161. Lysophospholipase L2 (2-acylglycerophosphotidate, n-C18:0) (rxn08822), EC 3.1.1.5
   H2O + 2-octadecanoyl-sn-glycerol 3-phosphate -> H+ + Glycerol-3-phosphate + ocdca  (cytosol)

162. Phosphatidylglycerol synthase (n-C12:0) (rxn09108), EC 2.7.8.5
   Glycerol-3-phosphate + CDP-1,2-didodecanoylglycerol <-> CMP + Phosphatidylglycerophosphate didodecanoyl  (cytosol)

163. phosphatidylglycerol phosphate phosphatase (n-C14:0) (rxn09101), EC 3.1.3.27
   H2O + Phosphatidylglycerophosphate didodecanoyl -> Phosphate + H+ + Phosphatidylglycerol didodecanoyl  (cytosol)

164. Phospholipase A1 (phosphatidylglycerol, n-C12:0) (periplasm) (rxn09137), EC 3.1.1.32
   H2O + Phosphatidylglycerol didodecanoyl -> H+ + ddca + 2-Acyl-sn-glycero-3-phosphoglycerol dodecanoyl  (cytosol)

165. fatty-acid-CoA ligase (dodecanoate transport via vectoral Co-A coupling) (rxn08449), EC 6.2.1.3
   ATP + CoA + H+ + ddca -> PPi + AMP + Lauroyl-CoA  (cytosol)

166. Lysophospholipase L2 (2-acylglycerophosphoglycerol, n-C12:0) (rxn08845), EC 3.1.1.5
   H2O + 2-Acyl-sn-glycero-3-phosphoglycerol dodecanoyl -> H+ + ddca + Glycerophosphoglycerol  (cytosol)

167. Phospholipase A2 (phosphatidylglycerol, n-C12:0) (periplasm) (rxn09158), EC 3.1.1.4
   H2O + Phosphatidylglycerol didodecanoyl -> H+ + ddca + 1-Acyl-sn-glycero-3-phosphoglycerol dodecanoyl  (cytosol)

168. Lysophospholipase L1 (2-acylglycerophosphoglycerol, n-C12:0) (periplasm) (rxn08810), EC 3.1.1.5
   H2O + 1-Acyl-sn-glycero-3-phosphoglycerol dodecanoyl -> H+ + ddca + Glycerophosphoglycerol  (cytosol)

169. Phosphatidylglycerol synthase (n-C14:1) (rxn09110), EC 2.7.8.5
   Glycerol-3-phosphate + CDP-1,2-ditetradec-7-enoylglycerol <-> CMP + Phosphatidylglycerophosphate ditetradec-7-enoyl  (cytosol)

170. phosphatidylglycerol phosphate phosphatase (n-C14:1) (rxn09103), EC 3.1.3.27
   H2O + Phosphatidylglycerophosphate ditetradec-7-enoyl -> Phosphate + H+ + Phosphatidylglycerol ditetradec-7-enoyl  (cytosol)

171. Phospholipase A1 (phosphatidylglycerol, n-C14:1) (periplasm) (rxn09139), EC 3.1.1.32
   H2O + Phosphatidylglycerol ditetradec-7-enoyl -> H+ + tetradecenoate + 2-Acyl-sn-glycero-3-phosphoglycerol tetradec-7-enoyl  (cytosol)

172. fatty-acid-CoA ligase (tetradecenoate transport via vectoral Co-A coupling) (rxn08451), EC 6.2.1.3
   ATP + CoA + H+ + tetradecenoate -> PPi + AMP + Tetradecenoyl-CoA  (cytosol)

173. Lysophospholipase L2 (2-acylglycerophosphoglycerol, n-C14:1) (rxn08847), EC 3.1.1.5
   H2O + 2-Acyl-sn-glycero-3-phosphoglycerol tetradec-7-enoyl -> H+ + Glycerophosphoglycerol + tetradecenoate  (cytosol)

174. Phospholipase A2 (phosphatidylglycerol, n-C14:1) (periplasm) (rxn09160), EC 3.1.1.4
   H2O + Phosphatidylglycerol ditetradec-7-enoyl -> H+ + tetradecenoate + 1-Acyl-sn-glycero-3-phosphoglycerol tetradec-7-enoyl  (cytosol)

175. Lysophospholipase L1 (2-acylglycerophosphoglycerol, n-C14:1) (periplasm) (rxn08812), EC 3.1.1.5
   H2O + 1-Acyl-sn-glycero-3-phosphoglycerol tetradec-7-enoyl -> H+ + Glycerophosphoglycerol + tetradecenoate  (cytosol)

176. Phosphatidylglycerol synthase (n-C18:1) (rxn09114), EC 2.7.8.5
   Glycerol-3-phosphate + CDP-1,2-dioctadec-11-enoylglycerol <-> CMP + Phosphatidylglycerophosphate dioctadec-11-enoyl  (cytosol)

177. phosphatidylglycerol phosphate phosphatase (n-C18:1) (rxn09107), EC 3.1.3.27
   H2O + Phosphatidylglycerophosphate dioctadec-11-enoyl -> Phosphate + H+ + Phosphatidylglycerol dioctadec-11-enoyl  (cytosol)

178. Phospholipase A1 (phosphatidylglycerol, n-C18:1) (periplasm) (rxn09143), EC 3.1.1.32
   H2O + Phosphatidylglycerol dioctadec-11-enoyl -> H+ + octadecenoate + 2-Acyl-sn-glycero-3-phosphoglycerol octadec-11-enoyl  (cytosol)

179. Lysophospholipase L2 (2-acylglycerophosphoglycerol, n-C18:1) (rxn08851), EC 3.1.1.5
   H2O + 2-Acyl-sn-glycero-3-phosphoglycerol octadec-11-enoyl -> H+ + Glycerophosphoglycerol + octadecenoate  (cytosol)

180. Phospholipase A2 (phosphatidylglycerol, n-C18:1) (periplasm) (rxn09164), EC 3.1.1.4
   H2O + Phosphatidylglycerol dioctadec-11-enoyl -> H+ + octadecenoate + 1-Acyl-sn-glycero-3-phosphoglycerol octadec-11-enoyl  (cytosol)

181. Lysophospholipase L1 (2-acylglycerophosphoglycerol, n-C18:1) (periplasm) (rxn08816), EC 3.1.1.5
   H2O + 1-Acyl-sn-glycero-3-phosphoglycerol octadec-11-enoyl -> H+ + Glycerophosphoglycerol + octadecenoate  (cytosol)

182. palmitoyl-glycerol-3-phosphate O-acyltransferase (rxn10202), EC 2.3.1.15
   Glycerol-3-phosphate + Palmitoyl-CoA -> CoA + 1-hexadecanoyl-sn-glycerol 3-phosphate  (cytosol)

183. Lysophospholipase L1 (2-acylglycerophosphotidate, n-C16:0) (periplasm) (rxn08799), EC 3.1.1.5
   H2O + 1-hexadecanoyl-sn-glycerol 3-phosphate -> H+ + Glycerol-3-phosphate + Palmitate  (cytosol)

184. myristoyl-glycerol-3-phosphate O-acyltransferase (rxn10203), EC 2.3.1.15
   Glycerol-3-phosphate + Myristoyl-CoA -> CoA + 1-tetradecanoyl-sn-glycerol 3-phosphate  (cytosol)

185. Lysophospholipase L1 (2-acylglycerophosphotidate, n-C14:0) (periplasm) (rxn08797), EC 3.1.1.5
   H2O + 1-tetradecanoyl-sn-glycerol 3-phosphate -> H+ + Glycerol-3-phosphate + Myristic acid  (cytosol)

186. myristoyl-1-acylglycerol-3-phosphate O-acyltransferase (rxn10212), EC 2.3.1.51
   Myristoyl-CoA + 1-tetradecanoyl-sn-glycerol 3-phosphate -> CoA + 1,2-ditetradecanoyl-sn-glycerol 3-phosphate  (cytosol)

187. Phospholipase A2 (phosphatidate, n-C14:0) (periplasm) (rxn09145), EC 3.1.1.4
   H2O + 1,2-ditetradecanoyl-sn-glycerol 3-phosphate -> H+ + Myristic acid + 1-tetradecanoyl-sn-glycerol 3-phosphate  (cytosol)

188. palmitoyl-1-acylglycerol-3-phosphate O-acyltransferase (rxn10211), EC 2.3.1.51
   Palmitoyl-CoA + 1-hexadecanoyl-sn-glycerol 3-phosphate -> CoA + 1,2-dihexadecanoyl-sn-glycerol 3-phosphate  (cytosol)

189. Phospholipase A2 (phosphatidate, n-C16:0) (periplasm) (rxn09147), EC 3.1.1.4
   H2O + 1,2-dihexadecanoyl-sn-glycerol 3-phosphate -> H+ + Palmitate + 1-hexadecanoyl-sn-glycerol 3-phosphate  (cytosol)

190. Phospholipase A2 (phosphatidate, n-C18:0) (periplasm) (rxn09149), EC 3.1.1.4
   H2O + 1,2-dioctadecanoyl-sn-glycerol 3-phosphate -> H+ + ocdca + 1-octadecanoyl-sn-glycerol 3-phosphate  (cytosol)

191. Lysophospholipase L1 (2-acylglycerophosphotidate, n-C18:0) (periplasm) (rxn08801), EC 3.1.1.5
   H2O + 1-octadecanoyl-sn-glycerol 3-phosphate -> H+ + Glycerol-3-phosphate + ocdca  (cytosol)

192. Phospholipase A2 (phosphatidate, n-C16:1) (periplasm) (rxn09148), EC 3.1.1.4
   H2O + 1,2-dihexadec-9-enoyl-sn-glycerol 3-phosphate -> H+ + hexadecenoate + 1-hexadec-9-enoyl-sn-glycerol 3-phosphate  (cytosol)

193. Lysophospholipase L1 (2-acylglycerophosphotidate, n-C16:1) (periplasm) (rxn08800), EC 3.1.1.5
   H2O + 1-hexadec-9-enoyl-sn-glycerol 3-phosphate -> H+ + Glycerol-3-phosphate + hexadecenoate  (cytosol)

194. Lysophospholipase L1 (2-acylglycerophosphotidate, n-C14:1) (periplasm) (rxn08798), EC 3.1.1.5
   H2O + 1-tetradec-7-enoyl-sn-glycerol 3-phosphate -> H+ + Glycerol-3-phosphate + tetradecenoate  (cytosol)

195. CDP-diacylglycerol synthetase (n-C18:1) (rxn08312), EC 2.7.7.41
   CTP + 1,2-dioctadec-11-enoyl-sn-glycerol 3-phosphate <-> PPi + CDP-1,2-dioctadec-11-enoylglycerol  (cytosol)

196. Phosphatidylserine syntase (n-C18:1) (rxn09211), EC 2.7.8.8
   L-Serine + CDP-1,2-dioctadec-11-enoylglycerol -> CMP + H+ + phosphatidylserine dioctadec-11-enoyl  (cytosol)

197. Phosphatidylserine decarboxylase (n-C18:1) (rxn09203), EC 4.1.1.65
   2 H+ + phosphatidylserine dioctadec-11-enoyl <-> CO2 + phosphatidylethanolamine dioctadec-11-enoyl  (cytosol)

198. Phospholipase A1 (phosphatidylethanolamine, n-C18:1) (periplasm) (rxn09136), EC 3.1.1.32
   H2O + phosphatidylethanolamine dioctadec-11-enoyl -> H+ + octadecenoate + 2-Acyl-sn-glycero-3-phosphoethanolamine octadec-11-enoyl  (cytosol)

199. Lysophospholipase L2 (2-acylglycerophosphoethanolamine, n-C18:1) (rxn08844), EC 3.1.1.5
   H2O + 2-Acyl-sn-glycero-3-phosphoethanolamine octadec-11-enoyl -> H+ + Glycerophosphoethanolamine + octadecenoate  (cytosol)

200. Phospholipase A2 (phosphatidylethanolamine, n-C18:1) (periplasm) (rxn09157), EC 3.1.1.4
   H2O + phosphatidylethanolamine dioctadec-11-enoyl -> H+ + L-2-Lysophosphatidylethanolamine + octadecenoate  (cytosol)

201. Phospholipase A1 (phosphatidate, n-C18:1) (periplasm) (rxn09129), EC 3.1.1.32
   H2O + 1,2-dioctadec-11-enoyl-sn-glycerol 3-phosphate -> H+ + octadecenoate + 2-octadec-11-enoyl-sn-glycerol 3-phosphate  (cytosol)

202. Lysophospholipase L2 (2-acylglycerophosphotidate, n-C18:1) (rxn08823), EC 3.1.1.5
   H2O + 2-octadec-11-enoyl-sn-glycerol 3-phosphate -> H+ + Glycerol-3-phosphate + octadecenoate  (cytosol)

203. Phospholipase A2 (phosphatidate, n-C18:1) (periplasm) (rxn09150), EC 3.1.1.4
   H2O + 1,2-dioctadec-11-enoyl-sn-glycerol 3-phosphate -> H+ + octadecenoate + 1-octadec-11-enoyl-sn-glycerol 3-phosphate  (cytosol)

204. CDP-diacylglycerol synthetase (n-C14:1) (rxn08308), EC 2.7.7.41
   CTP + 1,2-ditetradec-7-enoyl-sn-glycerol 3-phosphate <-> PPi + CDP-1,2-ditetradec-7-enoylglycerol  (cytosol)

205. Phosphatidylserine syntase (n-C14:1) (rxn09207), EC 2.7.8.8
   L-Serine + CDP-1,2-ditetradec-7-enoylglycerol -> CMP + H+ + phosphatidylserine ditetradec-7-enoyl  (cytosol)

206. Phosphatidylserine decarboxylase (n-C14:1) (rxn09199), EC 4.1.1.65
   2 H+ + phosphatidylserine ditetradec-7-enoyl <-> CO2 + phosphatidylethanolamine ditetradec-7-enoyl  (cytosol)

207. Phospholipase A1 (phosphatidylethanolamine, n-C14:1) (periplasm) (rxn09132), EC 3.1.1.32
   H2O + phosphatidylethanolamine ditetradec-7-enoyl -> H+ + tetradecenoate + 2-Acyl-sn-glycero-3-phosphoethanolamine tetradec-7-enoyl  (cytosol)

208. Lysophospholipase L2 (2-acylglycerophosphoethanolamine, n-C14:1) (rxn08840), EC 3.1.1.5
   H2O + 2-Acyl-sn-glycero-3-phosphoethanolamine tetradec-7-enoyl -> H+ + Glycerophosphoethanolamine + tetradecenoate  (cytosol)

209. Phospholipase A2 (phosphatidylethanolamine, n-C14:1) (periplasm) (rxn09153), EC 3.1.1.4
   H2O + phosphatidylethanolamine ditetradec-7-enoyl -> H+ + tetradecenoate + 1-Acyl-sn-glycero-3-phosphoethanolamine tetradec-7-enoyl  (cytosol)

210. Lysophospholipase L1 (2-acylglycerophosphoethanolamine, n-C14:1) (periplasm) (rxn08805), EC 3.1.1.5
   H2O + 1-Acyl-sn-glycero-3-phosphoethanolamine tetradec-7-enoyl -> H+ + Glycerophosphoethanolamine + tetradecenoate  (cytosol)

211. Phospholipase A1 (phosphatidate, n-C14:1) (periplasm) (rxn09125), EC 3.1.1.32
   H2O + 1,2-ditetradec-7-enoyl-sn-glycerol 3-phosphate -> H+ + tetradecenoate + 2-tetradec-7-enoyl-sn-glycerol 3-phosphate  (cytosol)

212. Lysophospholipase L2 (2-acylglycerophosphotidate, n-C14:1) (rxn08819), EC 3.1.1.5
   H2O + 2-tetradec-7-enoyl-sn-glycerol 3-phosphate -> H+ + Glycerol-3-phosphate + tetradecenoate  (cytosol)

213. Phospholipase A2 (phosphatidate, n-C14:1) (periplasm) (rxn09146), EC 3.1.1.4
   H2O + 1,2-ditetradec-7-enoyl-sn-glycerol 3-phosphate -> H+ + tetradecenoate + 1-tetradec-7-enoyl-sn-glycerol 3-phosphate  (cytosol)

214. 1-tetradecanoyl-sn-glycerol 3-phosphate O-acyltransferase (n-C12:0) (rxn08083), EC 2.3.1.51
   Dodecanoyl-ACP + 1-dodecanoyl-sn-glycerol 3-phosphate -> ACP + 1,2-didodecanoyl-sn-glycerol 3-phosphate  (cytosol)

215. CDP-diacylglycerol synthetase (n-C12:0) (rxn08306), EC 2.7.7.41
   CTP + 1,2-didodecanoyl-sn-glycerol 3-phosphate <-> PPi + CDP-1,2-didodecanoylglycerol  (cytosol)

216. Phosphatidylserine syntase (n-C12:0) (rxn09205), EC 2.7.8.8
   L-Serine + CDP-1,2-didodecanoylglycerol -> CMP + H+ + phosphatidylserine didodecanoyl  (cytosol)

217. Phosphatidylserine decarboxylase (n-C12:0) (rxn09197), EC 4.1.1.65
   2 H+ + phosphatidylserine didodecanoyl <-> CO2 + phosphatidylethanolamine didodecanoyl  (cytosol)

218. Phospholipase A1 (phosphatidylethanolamine, n-C12:0) (periplasm) (rxn09130), EC 3.1.1.32
   H2O + phosphatidylethanolamine didodecanoyl -> H+ + ddca + 2-Acyl-sn-glycero-3-phosphoethanolamine dodecanoyl  (cytosol)

219. Lysophospholipase L2 (2-acylglycerophosphoethanolamine, n-C12:0) (rxn08838), EC 3.1.1.5
   H2O + 2-Acyl-sn-glycero-3-phosphoethanolamine dodecanoyl -> H+ + Glycerophosphoethanolamine + ddca  (cytosol)

220. Phospholipase A2 (phosphatidylethanolamine, n-C12:0) (periplasm) (rxn09151), EC 3.1.1.4
   H2O + phosphatidylethanolamine didodecanoyl -> H+ + ddca + 1-Acyl-sn-glycero-3-phosphoethanolamine dodecanoyl  (cytosol)

221. Lysophospholipase L1 (2-acylglycerophosphoethanolamine, n-C12:0) (periplasm) (rxn08803), EC 3.1.1.5
   H2O + 1-Acyl-sn-glycero-3-phosphoethanolamine dodecanoyl -> H+ + Glycerophosphoethanolamine + ddca  (cytosol)

222. Phospholipase A1 (phosphatidate, n-C12:0) (periplasm) (rxn09123), EC 3.1.1.32
   H2O + 1,2-didodecanoyl-sn-glycerol 3-phosphate -> H+ + ddca + 2-dodecanoyl-sn-glycerol 3-phosphate  (cytosol)

223. Lysophospholipase L2 (2-acylglycerophosphotidate, n-C12:0) (rxn08817), EC 3.1.1.5
   H2O + 2-dodecanoyl-sn-glycerol 3-phosphate -> H+ + Glycerol-3-phosphate + ddca  (cytosol)

224. Phospholipase A2 (phosphatidate, n-C12:0) (periplasm) (rxn09144), EC 3.1.1.4
   H2O + 1,2-didodecanoyl-sn-glycerol 3-phosphate -> H+ + ddca + 1-dodecanoyl-sn-glycerol 3-phosphate  (cytosol)

225. Lysophospholipase L1 (2-acylglycerophosphotidate, n-C12:0) (periplasm) (rxn08796), EC 3.1.1.5
   H2O + 1-dodecanoyl-sn-glycerol 3-phosphate -> H+ + Glycerol-3-phosphate + ddca  (cytosol)

226. Phospholipase A2 (phosphatidylglycerol, n-C18:0) (periplasm) (rxn09163), EC 3.1.1.4
   H2O + Phosphatidylglycerol dioctadecanoyl -> H+ + ocdca + 1-Acyl-sn-glycero-3-phosphoglycerol octadecanoyl  (cytosol)

227. Lysophospholipase L1 (2-acylglycerophosphoglycerol, n-C18:0) (periplasm) (rxn08815), EC 3.1.1.5
   H2O + 1-Acyl-sn-glycero-3-phosphoglycerol octadecanoyl -> H+ + ocdca + Glycerophosphoglycerol  (cytosol)

228. Phosphatidylserine syntase (n-C18:0) (rxn09210), EC 2.7.8.8
   L-Serine + CDP-1,2-dioctadecanoylglycerol -> CMP + H+ + phosphatidylserine dioctadecanoyl  (cytosol)

229. Phosphatidylserine decarboxylase (n-C18:0) (rxn09202), EC 4.1.1.65
   2 H+ + phosphatidylserine dioctadecanoyl <-> CO2 + phosphatidylethanolamine dioctadecanoyl  (cytosol)

230. Phospholipase A1 (phosphatidylethanolamine, n-C18:0) (periplasm) (rxn09135), EC 3.1.1.32
   H2O + phosphatidylethanolamine dioctadecanoyl -> H+ + ocdca + 2-Acyl-sn-glycero-3-phosphoethanolamine (n-C18:0)  (cytosol)

231. Lysophospholipase L2 (2-acylglycerophosphoethanolamine, n-C18:0) (rxn08843), EC 3.1.1.5
   H2O + 2-Acyl-sn-glycero-3-phosphoethanolamine (n-C18:0) -> H+ + Glycerophosphoethanolamine + ocdca  (cytosol)

232. b-ketoacyl synthetase (n-C18:1) (rxn10030), EC 2.3.1.41
   15 NADPH + Acetyl-CoA + 22 H+ + 8 Malonyl-CoA -> 7 H2O + 15 NADP + 9 CoA + 8 CO2 + octadecenoate  (cytosol)

233. b-ketoacyl synthetase (Iso-C16:1) (rxn10034), EC 2.3.1.41
   11 NADPH + 16 H+ + 6 Malonyl-CoA + Isobutyryl-CoA <-> 5 H2O + 11 NADP + 7 CoA + 6 CO2 + Fatty acid (Iso-C16:1)  (cytosol)

234. fatty-acid--CoA ligase (Iso-C16:1) (rxn10019), EC 6.2.1.3
   ATP + CoA + Fatty acid (Iso-C16:1) -> PPi + AMP + Iso-C16:1 CoA  (cytosol)

235. b-ketoacyl synthetase (n-C16:1) (rxn10036), EC 2.3.1.41
   13 NADPH + Acetyl-CoA + 19 H+ + 7 Malonyl-CoA -> 6 H2O + 13 NADP + 8 CoA + 7 CO2 + hexadecenoate  (cytosol)

236. b-ketoacyl synthetase (Iso-C17:1) (rxn10038), EC 2.3.1.41
   11 NADPH + 16 H+ + 6 Malonyl-CoA + Isovaleryl-CoA <-> 5 H2O + 11 NADP + 7 CoA + 6 CO2 + Fatty acid (Iso-C17:1)  (cytosol)

237. fatty-acid--CoA ligase (Iso-C17:1) (rxn10021), EC 6.2.1.3
   ATP + CoA + Fatty acid (Iso-C17:1) -> PPi + AMP + Iso-C17:1 CoA  (cytosol)

238. biotin-carboxyl-carrier-protein:carbon-dioxide ligase (ADP-forming) (rxn06672), EC 6.3.4.14
   ATP + H2CO3 + Holo-[carboxylase] <-> ADP + Phosphate + H+ + Carboxybiotin-carboxyl-carrier protein  (cytosol)

239. Acetyl-CoA:heparan-alpha-D-glucosaminide N-acetyltransferase (rxn06699), EC 2.3.1.78
   Acetyl-CoA + Heparan sulfate alpha-D-glucosaminide <-> CoA + Heparan sulfate N-acetyl-alpha-D-glucosaminide  (cytosol)

240. D-glucose O-acetyltransferase (rxn08607), EC 2.3.1.79
   Acetyl-CoA + D-Glucose -> CoA + 6-Acetyl-D-glucose  (cytosol)

241. Acetyl-CoA:hexanoate-CoA transferase (rxn08733), EC 2.8.3.8
   Acetyl-CoA + Hexanoate <-> Acetate + Hexanoyl-CoA  (cytosol)

242. O-Acetylhomoserine succinate-lyase (adding cysteine) (rxn03382), EC 2.5.1.48
   Selenocysteine + O-Acetylhomoserine <-> Acetate + H+ + Selenocystathionine  (cytosol)

243. Spermidine acetyltransferase (N8) (rxn09265), EC 2.3.1.57
   Acetyl-CoA + Spermidine -> CoA + H+ + N8-Acetylspermidine  (cytosol)

244. Spermidine acetyltransferase (spermine) (rxn09949), EC 2.3.1.57
   2 Acetyl-CoA + Spermine -> 2 CoA + 2 H+ + N1,N12-Diacetylspermine  (cytosol)

245. Acetyl-CoA:histone acetyltransferase (rxn11984), EC 2.3.1.48
   Acetyl-CoA + Histone-L-lysine -> CoA + Acetylhistone  (cytosol)

246. acetyl-CoA:phosphinothricin N-acetyltransferase (rxn14279), EC 2.3.1.183
   Acetyl-CoA + Phosphinothricin <-> CoA + N-Acetylphinothricin  (cytosol)

247. Glycodeoxycholate amidohydrolase (rxn03094), EC 3.5.1.24
   H2O + Glycodeoxycholate <-> Glycine + Deoxycholate  (cytosol)

248. aminopeptidase (pro-gly) (rxn08133), EC 3.4.11.2
   H2O + L-Prolinylglycine <-> Glycine + L-Proline  (cytosol)

249. glycine-cleavage complex (lipoamide), mitochondrial (rxn09499), EC 1.4.4.2
   Glycine + H+ + Lipoamide <-> CO2 + S-aminomethyldihydrolipoamide  (cytosol)

250. glycine-cleavage system (lipoamide) irreversible, mitochondrial (rxn09498), EC 2.1.2.10
   Tetrahydrofolate + S-aminomethyldihydrolipoamide <-> NH3 + 5-10-Methylenetetrahydrofolate + Dihydrolipoamide  (cytosol)

251. 5-Methyltetrahyfrofolate:(acceptor) oxidoreductase (rxn00909), EC 1.5.1.20, 1.7.99.5
   5-10-Methylenetetrahydrofolate + FADH2 <-> FAD + 5-Methyltetrahydrofolate  (cytosol)

252. 5,10-Methylenetetrahydrofolate:tRNA-UpsiC (rxn06459), EC 2.1.1.74
   5-10-Methylenetetrahydrofolate + FADH2 + tRNA UpsiC -> FAD + Tetrahydrofolate + tRNA TpsiC  (cytosol)

253. 5,6,7,8-Tetrahydrofolate:NAD+ oxidoreductase (rxn00685), EC 1.5.1.3
   NAD + Tetrahydrofolate -> NADH + 3 H+ + Folate  (cytosol)

254. 5,6,7,8-Tetrahydrofolate:NADP+ oxidoreductase (rxn00687), EC 1.5.1.3
   NADP + Tetrahydrofolate -> NADPH + 3 H+ + Folate  (cytosol)

255. TMDSf (rxn11007), EC 2.1.1.45
   5-10-Methylenetetrahydrofolate + dUMP + FMNH2 <-> FMN + Tetrahydrofolate + dTMP  (cytosol)

256. PDH2 (rxn10951), EC 1.2.7.1
   CoA + Pyruvate + FMN + H+ -> CO2 + Acetyl-CoA + FMNH2  (cytosol)

257. Dihydrolipoamide:NAD+ oxidoreductase (rxn01241), EC 1.8.1.4
   NAD + Dihydrolipoamide <-> NADH + H+ + Lipoamide  (cytosol)

258. pyruvate:[dihydrolipoyllysine-residue (rxn01242), EC 1.2.4.1
   Pyruvate + H+ + Lipoamide -> CO2 + S-Acetyldihydrolipoamide  (cytosol)

259. 3-methyl-2-oxobutanoate:[dihydrolipoyllysine-residue (rxn01244), EC 1.2.4.4
   H+ + 3-Methyl-2-oxobutanoate + Lipoamide -> CO2 + S-(2-Methylpropionyl)-dihydrolipoamide  (cytosol)

260. 4-methyl-2-oxopentanoate:[dihydrolipoyllysine-residue (rxn01245), EC 1.2.4.4
   H+ + 4MOP + Lipoamide -> CO2 + S-(3-Methylbutanoyl)-dihydrolipoamide  (cytosol)

261. (S)-3-Methyl-2-oxopentanoate:[dihydrolipoyllysine-residue (rxn02950), EC 1.2.4.4
   H+ + Lipoamide + 3MOP -> CO2 + S-(2-Methylbutanoyl)-dihydrolipoamide  (cytosol)

262. 4-methyl-2-oxopentanoate:[dihydrolipoyllysine-residue (rxn06031), EC 1.2.4.4
   H+ + 4MOP + Lipoamide -> CO2 + S-(3-Methylbutanoyl)-dihydrolipoamide-E  (cytosol)

263. (S)-3-Methyl-2-oxopentanoate:[dihydrolipoyllysine-residue (rxn06621), EC 1.2.4.4
   H+ + Lipoamide + 3MOP -> CO2 + S-(2-Methylbutanoyl)-dihydrolipoamide-E  (cytosol)

264. Glutaryl-CoA:dihydrolipoamide S-succinyltransferase (rxn01873), EC 2.3.1.61
   Glutaryl-CoA + Dihydrolipoamide <-> CoA + S-Glutaryldihydrolipoamide  (cytosol)

265. thiazole phosphate synthesis (xylulose 5-phosphate), yeast-specific (rxn09631)
   Glycine + H+ + L-Cysteine + D-Xylulose5-phosphate + O-Acetyl-L-homoserine -> 3 H2O + CO2 + NH3 + Pyruvate + Acetate + GABA + 4-Methyl-5--2-phosphoethyl-thiazole  (cytosol)

266. Cystathionine L-homocysteine-lyase (deaminating) (rxn00950), EC 4.4.1.8
   H2O + Cystathionine <-> NH3 + Pyruvate + Homocysteine  (cytosol)

267. 2-Acetolactate pyruvate-lyase (carboxylating) (rxn02185), EC 2.2.1.6
   TPP + ALCTT <-> Pyruvate + 2-Hydroxyethyl-ThPP  (cytosol)

268. (2S)-2-{[1-(R)-carboxyethyl]amino}pentanoate dehydrogenase (NAD+, (rxn02650), EC 1.5.1.28
   NADH + Pyruvate + H+ + L-Norvaline -> H2O + NAD + (2S)-2-{[1-(R)-Carboxyethyl]amino}pentanoate  (cytosol)

269. rxn05938, EC 1.2.7.1
   CoA + Pyruvate + Oxidizedferredoxin -> CO2 + Acetyl-CoA + H+ + Reducedferredoxin  (cytosol)

270. L-Glutamate:ferredoxin oxidoreductase (transaminating) (rxn05760), EC 1.4.7.1
   2 L-Glutamate + Oxidizedferredoxin <-> 2-Oxoglutarate + L-Glutamine + 2 H+ + Reducedferredoxin  (cytosol)

271. 4-Hydroxy-L-glutamate:2-oxoglutarate aminotransferase (rxn02339), EC 2.6.1.23, 2.6.1.1
   2-Oxoglutarate + 4-Hydroxy-L-glutamate <-> L-Glutamate + 4-Hydroxy-2-oxoglutarate  (cytosol)

272. 10-Formyltetrahydrofolate:L-glutamate ligase (ADP-forming) (rxn01210), EC 6.3.2.12, 6.3.2.17
   ATP + L-Glutamate + 10-Formyltetrahydrofolate -> ADP + Phosphate + H+ + 10-Formyl-THF-L-glutamate  (cytosol)

273. 10-Formyltetrahydrofolyl L-glutamate:L-glutamate gamma-ligase (rxn06882), EC 6.3.2.17
   ATP + L-Glutamate + 10-Formyl-THF-L-glutamate -> ADP + Phosphate + H+ + 10-Formyl-THF-polyglutamate  (cytosol)

274. Oxalosuccinate:NADP+ oxidoreductase (decarboxylating) (rxn05794), EC 1.1.1.42
   NADPH + CO2 + 2-Oxoglutarate -> NADP + 2 H+ + Oxalosuccinate  (cytosol)

275. 2-oxoglutarate synthase (rev) (rxn05939), EC 1.2.7.3
   CO2 + H+ + Succinyl-CoA + Reducedferredoxin <-> CoA + 2-Oxoglutarate + Oxidizedferredoxin  (cytosol)

276. rxn11732, EC 1.1.1.95
   NADH + 2-Oxoglutarate + H+ -> NAD + 2-Hydroxyglutarate  (cytosol)

277. Reduced ferredoxin:H+ oxidoreductase (rxn05759), EC 1.12.7.2
   2 Oxidizedferredoxin + H2 -> 2 H+ + 2 Reducedferredoxin  (cytosol)

278. Ferredoxin:NADP+ oxidoreductase (rxn05937), EC 1.18.1.2
   NADP + H+ + Reducedferredoxin <-> NADPH + Oxidizedferredoxin  (cytosol)

279. 2-oxobutanoate:ferredoxin 2-oxidoreductase (CoA-propionylating) (rxn05940), EC 1.2.7.1, 1.2.7.2
   CoA + 2-Oxobutyrate + Oxidizedferredoxin <-> CO2 + H+ + Propionyl-CoA + Reducedferredoxin  (cytosol)

280. 3-(indol-3-yl)pyruvate:ferredoxin oxidoreductase (rxn07193), EC 1.2.7.8
   CO2 + H+ + S-2-(Indol-3-yl)acetyl-CoA + Reducedferredoxin -> CoA + Indolepyruvate + Oxidizedferredoxin  (cytosol)

281. Phosphoenolpyruvate:protein-L-histidine N-pros-phosphotransferase (rxn06200), EC 2.7.3.9
   Pyruvate + H+ + Protein N-pros-phosphohistidine -> Phosphoenolpyruvate + Protein histidine  (cytosol)

282. CTP:pyruvate O2-phosphotransferase (rxn00411), EC 2.7.1.40
   Phosphoenolpyruvate + CDP -> Pyruvate + CTP  (cytosol)

283. 4-oxalcitromalate aldolase (rxn12707), EC 4.1.3.17
   4-oxalcitromalate <-> Pyruvate + Oxaloacetate  (cytosol)

284. rxn90004, EC 2.7.1.40
   Pyruvate + dCTP <-> Phosphoenolpyruvate + dCDP  (cytosol)

285. UTP:pyruvate O2-phosphotransferase (rxn00460), EC 2.7.1.40
   UDP + Phosphoenolpyruvate -> Pyruvate + UTP  (cytosol)

286. rxn90005, EC 2.7.1.40
   Pyruvate + TTP <-> Phosphoenolpyruvate + dTDP  (cytosol)

287. ITP:pyruvate O2-phosphotransferase (rxn00517), EC 2.7.1.40
   Phosphoenolpyruvate + IDP -> Pyruvate + ITP  (cytosol)

288. ITP:D-hexose 6-phosphotransferase (rxn00518), EC 2.7.1.1
   D-Glucose + ITP -> D-glucose-6-phosphate + IDP  (cytosol)

289. D-Glucose-6-phosphate ketol-isomerase (rxn00558), EC 5.3.1.9
   D-glucose-6-phosphate <-> D-fructose-6-phosphate  (cytosol)

290. D-Mannitol-1-phosphate:NAD+ 5-oxidoreductase (rxn00546), EC 1.1.1.17
   NAD + D-mannitol-1-phosphate <-> NADH + H+ + D-fructose-6-phosphate  (cytosol)

291. Pyrophosphate:D-fructose-6-phosphate 1-phosphotransferase (rxn00551), EC 2.7.1.90
   PPi + D-fructose-6-phosphate -> Phosphate + H+ + D-fructose-1,6-bisphosphate  (cytosol)

292. CTP:D-fructose-6-phosphate 1-phosphotransferase (rxn00554), EC 2.7.1.11
   CTP + D-fructose-6-phosphate -> CDP + D-fructose-1,6-bisphosphate  (cytosol)

293. UTP:D-fructose-6-phosphate 1-phosphotransferase (rxn00556), EC 2.7.1.11
   UTP + D-fructose-6-phosphate -> UDP + D-fructose-1,6-bisphosphate  (cytosol)

294. ITP:D-fructose-6-phosphate 1-phosphotransferase (rxn00557), EC 2.7.1.11
   ITP + D-fructose-6-phosphate -> IDP + D-fructose-1,6-bisphosphate  (cytosol)

295. ITP:D-hexose 6-phosphotransferase (rxn02043), EC 2.7.1.1
   ITP + D-Hexose <-> IDP + D-Hexose 6-phosphate  (cytosol)

296. adentylate kinase (ITP) (rxn08067), EC 2.7.4.3
   AMP + ITP <-> ADP + IDP  (cytosol)

297. D-Mannose-6-phosphate ketol-isomerase (rxn00559), EC 5.3.1.8
   D-mannose-6-phosphate <-> D-fructose-6-phosphate  (cytosol)

298. 1L-myo-Inositol-1-phosphate lyase (isomerizing) (rxn00609), EC 5.5.1.4
   Inositol 1-phosphate <-> D-glucose-6-phosphate  (cytosol)

299. ITP:D-hexose 6-phosphotransferase (rxn00635), EC 2.7.1.1
   ITP + D-Fructose -> D-fructose-6-phosphate + IDP  (cytosol)

300. ITP:D-hexose 6-phosphotransferase (rxn00976), EC 2.7.1.1
   ITP + D-Mannose -> IDP + D-mannose-6-phosphate  (cytosol)

301. ITP:Sedoheptulose 7-phosphate 1-phosphotransferase (rxn01348), EC 2.7.1.11
   ITP + Sedoheptulose7-phosphate -> IDP + Sedoheptulose 1,7-bisphosphate  (cytosol)

302. ITP:D-hexose 6-phosphotransferase (rxn01442), EC 2.7.1.1
   ITP + GLUM -> IDP + D-Glucosamine phosphate  (cytosol)

303. ITP:D-hexose 6-phosphotransferase (rxn02059), EC 2.7.1.1
   ITP + Sorbitol -> IDP + Sorbitol 6-phosphate  (cytosol)

304. N-Acylneuraminate 9-phosphate pyruvate-lyase (rxn06239), EC 2.5.1.57
   H2O + Phosphoenolpyruvate + N-Acyl-D-mannosamine 6-phosphate -> Phosphate + H+ + N-Acylneuraminate 9-phosphate  (cytosol)

305. UTP:Sedoheptulose 7-phosphate 1-phosphotransferase (rxn01347), EC 2.7.1.11
   UTP + Sedoheptulose7-phosphate -> UDP + Sedoheptulose 1,7-bisphosphate  (cytosol)

306. UDP-N-acetylglucosamine diphosphorylase (rxn09486), EC 2.7.7.23
   UTP + N-Acetyl-D-glucosamine1-phosphate <-> PPi + UDP-N-acetyl-D-galactosamine  (cytosol)